Cardiolipin Biosynthesis CL(18:1(11Z)/18:1(11Z)/18:1(11Z)/20:4(5Z,8Z,11Z,14Z)) (SMP0028542, PW029419)

Organism: Homo sapiens
Category: Metabolic

Description:
Cardiolipin (CL) is an important component of the inner mitochondrial membrane where it constitutes about 20% of the total lipid composition. It is essential for the optimal function of numerous enzymes that are involved in mitochondrial energy metabolism. (Wikipedia) Cardiolipin biosynthesis occurs mainly in the mitochondria, but there also exists an alternative synthesis route for CDP-diacylglycerol that takes place in the endoplasmic reticulum. This second route may supplement this pathway. All membrane-localized enzymes are coloured dark green in the image. First, dihydroxyacetone phosphate (or glycerone phosphate) from glycolysis is used by the cytosolic enzyme glycerol-3-phosphate dehydrogenase [NAD(+)] to synthesize sn-glycerol 3-phosphate. Second, the mitochondrial outer membrane enzyme glycerol-3-phosphate acyltransferase esterifies an acyl-group to the sn-1 position of sn-glycerol 3-phosphate to form 1-acyl-sn-glycerol 3-phosphate (lysophosphatidic acid or LPA). Third, the enzyme 1-acyl-sn-glycerol-3-phosphate acyltransferase converts LPA into phosphatidic acid (PA or 1,2-diacyl-sn-glycerol 3-phosphate) by esterifying an acyl-group to the sn-2 position of the glycerol backbone. PA is then transferred to the inner mitochondrial membrane to continue cardiolipin synthesis. Fourth, magnesium-dependent phosphatidate cytidylyltransferase catalyzes the conversion of PA into CDP-diacylglycerol. Fifth, CDP-diacylglycerol--glycerol-3-phosphate 3-phosphatidyltransferase synthesizes phosphatidylglycerophosphate (PGP). Sixth, phosphatidylglycerophosphatase and protein-tyrosine phosphatase dephosphorylates PGP to form phosphatidylglycerol (PG). Last, cardiolipin synthase catalyzes the synthesis of cardiolipin by transferring a phosphatidyl group from a second CDP-diacylglycerol to PG. It requires a divalent metal cation cofactor.

Reactions:
1. NADH + Dihydroxyacetone phosphate + Hydrogen Ion => NAD + Glycerol 3-phosphate; catalyst: Glycerol-3-phosphate dehydrogenase [NAD(+)], cytoplasmic (GPD1)
2. Glycerol 3-phosphate + cis-Vaccenoyl-CoA => Coenzyme A + LPA(18:1(11Z)/0:0); catalyst: Glycerol-3-phosphate acyltransferase 1, mitochondrial (GPAM)
3. LPA(18:1(11Z)/0:0) + cis-Vaccenoyl-CoA => Coenzyme A + PA(18:1(11Z)/18:1(11Z)); catalyst: 1-acyl-sn-glycerol-3-phosphate acyltransferase epsilon (AGPAT5)
4. Cytidine triphosphate + PA(18:1(11Z)/18:1(11Z)) => Pyrophosphate + CDP-DG(18:1(11Z)/18:1(11Z)); catalyst: Phosphatidate cytidylyltransferase 2 (CDS2); EC 2.7.7.41
5. CDP-DG(18:1(11Z)/18:1(11Z)) + Glycerol 3-phosphate => Cytidine monophosphate + PGP(18:1(11Z)/18:1(11Z)); catalyst: CDP-diacylglycerol--glycerol-3-phosphate 3-phosphatidyltransferase, mitochondrial (PGS1); EC 2.7.8.5
6. Water + PGP(18:1(11Z)/18:1(11Z)) => Phosphate + PG(18:1(11Z)/18:1(11Z)); catalyst: Phosphatidylglycerophosphatase and protein-tyrosine phosphatase 1 (PTPMT1)
7. CDP-DG(18:1(11Z)/20:4(5Z,8Z,11Z,14Z)) + PG(18:1(11Z)/18:1(11Z)) => Cytidine monophosphate + CL(18:1(11Z)/18:1(11Z)/18:1(11Z)/20:4(5Z,8Z,11Z,14Z)); catalyst: Cardiolipin synthase (CRLS1)

Linked pathways:
Glycolysis via Dihydroxyacetone phosphate

Proteins:
Phosphatidate cytidylyltransferase 2 (CDS2, O95674); Cardiolipin synthase (CRLS1, Q9UJA2); CDP-diacylglycerol--glycerol-3-phosphate 3-phosphatidyltransferase, mitochondrial (PGS1, Q32NB8); Glycerol-3-phosphate acyltransferase 1, mitochondrial (GPAM, Q9HCL2); Glycerol-3-phosphate dehydrogenase [NAD(+)], cytoplasmic (GPD1, P21695); Phosphatidylglycerophosphatase and protein-tyrosine phosphatase 1 (PTPMT1, Q8WUK0); 1-acyl-sn-glycerol-3-phosphate acyltransferase epsilon (AGPAT5, Q9NUQ2)

Metabolites:
CDP-DG(18:1(11Z)/18:1(11Z)); CDP-DG(18:1(11Z)/20:4(5Z,8Z,11Z,14Z)); CL(18:1(11Z)/18:1(11Z)/18:1(11Z)/20:4(5Z,8Z,11Z,14Z)); Coenzyme A; Cytidine monophosphate; Cytidine triphosphate; Dihydroxyacetone phosphate; Glycerol 3-phosphate; Hydrogen Ion; LPA(18:1(11Z)/0:0); NAD; NADH; PA(18:1(11Z)/18:1(11Z)); PG(18:1(11Z)/18:1(11Z)); PGP(18:1(11Z)/18:1(11Z)); Phosphate; Pyrophosphate; Water; cis-Vaccenoyl-CoA

References:
PMID 16678169, PMID 21173190, PMID 22409430, PMID 18238778, PMID 16460752, PMID 24549054, PMID 7772607, PMID 14702039, PMID 17974005